# Butanoate metabolism - Klebsiella sp. MPUS7
KEGG pathway klp00650
Organism: Klebsiella sp. MPUS7 (Prokaryotes > Bacteria > Enterobacteria > Klebsiella)
Projected from a reference pathway through KEGG orthologs, so not all of it need apply to this organism.
Only part of this genome's gene assignments is listed here.
Class: Metabolism > Carbohydrate metabolism

Reactions:
  Succinate <=> Fumarate. Quinone + Succinate <=> Hydroquinone + Fumarate (R02164, EC 1.3.5.1). Catalysed by succinate dehydrogenase flavoprotein subunit: sdhA (GUC22_18875); succinate dehydrogenase iron-sulfur subunit: sdhB (GUC22_18870); succinate dehydrogenase cytochrome b subunit: sdhC (GUC22_18885); succinate dehydrogenase membrane anchor subunit: sdhD (GUC22_18880); succinate dehydrogenase flavoprotein subunit: frdA (GUC22_24605); succinate dehydrogenase iron-sulfur subunit: GUC22_24610; succinate dehydrogenase subunit C: frdC (GUC22_24615); succinate dehydrogenase subunit D: frdD (GUC22_24620).
  Pyruvate => Acetyl-CoA. Acetyl-CoA + Formate <=> CoA + Pyruvate (R00212, EC 2.3.1.54). Catalysed by formate C-acetyltransferase: pflB (GUC22_17525).
  Pyruvate => (S)-2-Acetolactate. (S)-2-Acetolactate + CO2 <=> 2 Pyruvate (R00226, EC 2.2.1.6). Catalysed by acetolactate synthase I/II/III large subunit: ilvI (GUC22_22610); acetolactate synthase I/III small subunit: ilvN (GUC22_00175), ilvN (GUC22_22605); acetolactate synthase II small subunit: ilvM (GUC22_26255).
  (S)-2-Acetolactate => (R)-Acetoin. (S)-2-Acetolactate <=> (R)-Acetoin + CO2 (R02948, EC 4.1.1.5). Catalysed by acetolactate decarboxylase: budA (GUC22_11180).
  (R)-Acetoin <=> (R,R)-Butane-2,3-diol. (R,R)-Butane-2,3-diol + NAD+ <=> (R)-Acetoin + NADH + H+ (R02946, EC 1.1.1.4). Catalysed by meso-butanediol dehydrogenase / (S,S)-butanediol dehydrogenase / diacetyl reductase: GUC22_04220.
  Diacetyl => (R)-Acetoin. (R)-Acetoin + NAD+ <=> Diacetyl + NADH + H+ (R02855, EC 1.1.1.303). Catalysed by meso-butanediol dehydrogenase / (S,S)-butanediol dehydrogenase / diacetyl reductase: GUC22_04220.
  Diacetyl => (S)-Acetoin. Diacetyl + NADH + H+ <=> (S)-Acetoin + NAD+ (R09078, EC 1.1.1.304). Catalysed by meso-butanediol dehydrogenase / (S,S)-butanediol dehydrogenase / diacetyl reductase: GUC22_04220.
  (S)-Acetoin <=> (S,S)-Butane-2,3-diol. (S,S)-Butane-2,3-diol + NAD+ <=> (S)-Acetoin + NADH + H+ (R03707, EC 1.1.1.76). Catalysed by meso-butanediol dehydrogenase / (S,S)-butanediol dehydrogenase / diacetyl reductase: GUC22_04220.
  Pyruvate => Acetyl-CoA. 2 Reduced ferredoxin + Acetyl-CoA + CO2 + 2 H+ <=> 2 Oxidized ferredoxin + Pyruvate + CoA (R01196, EC 1.2.7.1). Catalysed by pyruvate-ferredoxin/flavodoxin oxidoreductase: nifJ (GUC22_08815), nifJ (GUC22_14575).
  Butanal => Butanoyl-CoA. Butanal + CoA + NAD+ <=> Butanoyl-CoA + NADH + H+ (R01172, EC 1.2.1.10). Catalysed by acetaldehyde dehydrogenase / alcohol dehydrogenase: adhE (GUC22_10625); acetaldehyde dehydrogenase: GUC22_10960.
  Crotonoyl-CoA <=> (S)-3-Hydroxybutanoyl-CoA. (S)-3-Hydroxybutanoyl-CoA <=> Crotonoyl-CoA + H2O (R03026, EC 4.2.1.17). Catalysed by 3-hydroxyacyl-CoA dehydrogenase / enoyl-CoA hydratase / 3-hydroxybutyryl-CoA epimerase: fadJ (GUC22_07170); 3-hydroxyacyl-CoA dehydrogenase / enoyl-CoA hydratase / 3-hydroxybutyryl-CoA epimerase / enoyl-CoA isomerase: fadB (GUC22_25850).
  (S)-3-Hydroxybutanoyl-CoA <=> Acetoacetyl-CoA. (S)-3-Hydroxybutanoyl-CoA + NAD+ <=> Acetoacetyl-CoA + NADH + H+ (R01975, EC 1.1.1.35). Catalysed by 3-hydroxyacyl-CoA dehydrogenase / enoyl-CoA hydratase / 3-hydroxybutyryl-CoA epimerase: fadJ; 3-hydroxyacyl-CoA dehydrogenase / enoyl-CoA hydratase / 3-hydroxybutyryl-CoA epimerase / enoyl-CoA isomerase: fadB.
  (S)-3-Hydroxybutanoyl-CoA <=> (R)-3-Hydroxybutanoyl-CoA (R03276, EC 5.1.2.3). Catalysed by 3-hydroxyacyl-CoA dehydrogenase / enoyl-CoA hydratase / 3-hydroxybutyryl-CoA epimerase: fadJ; 3-hydroxyacyl-CoA dehydrogenase / enoyl-CoA hydratase / 3-hydroxybutyryl-CoA epimerase / enoyl-CoA isomerase: fadB.
  4-Hydroxybutanoic acid <=> Succinate semialdehyde. 4-Hydroxybutanoic acid + NAD+ <=> Succinate semialdehyde + NADH + H+ (R01644, EC 1.1.1.61). Catalysed by 4-hydroxybutyrate dehydrogenase / sulfolactaldehyde 3-reductase: yihU (GUC22_26835).
  meso-2,3-Butanediol <=> (R)-Acetoin. meso-2,3-Butanediol + NAD+ <=> (R)-Acetoin + NADH + H+ (R10505, EC 1.1.1.-). Catalysed by meso-butanediol dehydrogenase / (S,S)-butanediol dehydrogenase / diacetyl reductase: GUC22_04220.
